AGORA2 Streptococcus agalactiae MRI Z1 206: Vitamin B12 metabolism
Organism: Streptococcus agalactiae MRI Z1 206
10 reactions.

1. Cobinamide adenyltransferase, EC 2.5.1.17
   ATP + Cobinamide + H+ <-> Adenosyl cobinamide + triphosphate(5-)  (cytosol)

2. Adenosyl cobinamide kinase, EC 2.7.1.156
   Adenosyl cobinamide + ATP -> Adenosyl cobinamide phosphate + ADP + H+  (cytosol)

3. Adenosyl cobinamide phosphate guanyltransferase, EC 2.7.1.156
   Adenosyl cobinamide phosphate + GTP + H+ -> Adenosine-GDP-cobinamide + Diphosphate  (cytosol)

4. Adenosylcobalamin 5-phosphate synthase, EC 3.1.3.73
   Adenosine-GDP-cobinamide + N1-(alpha-D-ribosyl)-5,6-dimethylbenzimidazole -> Adenosylcobalamin + GMP + H+  (cytosol)

5. Oxygen Independent coproporphyrinogen-III oxidase, EC 1.3.99.22
   2 S-Adenosyl-L-methionine + Coproporphyrinogen III -> 2 CO2 + 2 5-Deoxyadenosine + 2 L-methionine + Protoporphyrinogen IX  (cytosol)

6. protoporphyrinogen oxidase (anaerobic), EC 1.3.3.4
   3 Fumarate + Protoporphyrinogen IX -> Protoporphyrin + 3 Succinate  (cytosol)

7. alpha-ribazole 5-phosphate phosphatase, EC 3.1.3.-
   N1-(5-Phospho-alpha-D-ribosyl)-5,6-dimethylbenzimidazole + H2O -> phosphate + N1-(alpha-D-ribosyl)-5,6-dimethylbenzimidazole  (cytosol)

8. uroporphyrinogen methyltransferase, EC 2.1.1.107
   2 S-Adenosyl-L-methionine + Uroporphyrinogen III -> 2 S-Adenosyl-L-homocysteine + dihydrosirohydrochlorin + H+  (cytosol)

9. sirohydrochlorin dehydrogenase (NAD), EC 1.3.1.76, 2.1.1.107
   dihydrosirohydrochlorin + NAD+ -> H+ + NADH + sirohydrochlorin  (cytosol)

10. sirohydrochlorin ferrochelatase, EC 2.1.1.107, 1.3.1.76, 4.99.1.4
   Fe2+ + sirohydrochlorin -> 3 H+ + Siroheme  (cytosol)